# Thiamine metabolism - Asticcacaulis sp. DW145
KEGG pathway astd00730
Organism: Asticcacaulis sp. DW145 (Prokaryotes > Bacteria > Alphaproteobacteria > Asticcacaulis)
Projected from a reference pathway through KEGG orthologs, so not all of it need apply to this organism.
Only part of this genome's gene assignments is listed here.
Class: Metabolism > Metabolism of cofactors and vitamins

Thiamine biosynthesis, prokaryotes, AIR (+ DXP/glycine) => TMP/TPP (module M00895, partly present)
(1) Sulfur-carrier protein => Adenylyl-[sulfur-carrier protein]. Reaction R07459.
(2) Adenylyl-[sulfur-carrier protein] => Thiocarboxy-[sulfur-carrier protein]. Reaction R07461.
(3) New starting compound: Glycine => Iminoglycine. Glycine + Oxygen <=> Iminoglycine + Hydrogen peroxide (R07463, EC 1.4.3.19). Catalysed by glycine oxidase: ATDW_13800.
(4) 1-Deoxy-D-xylulose 5-phosphate + Iminoglycine + Thiocarboxy-[sulfur-carrier protein] => 2-[(2R,5Z)-2-Carboxy-4-methylthiazol-5(2H)-ylidene]ethyl phosphate. 1-Deoxy-D-xylulose 5-phosphate + Iminoglycine + Thiocarboxy-[sulfur-carrier protein] <=> 2-[(2R,5Z)-2-Carboxy-4-methylthiazol-5(2H)-ylidene]ethyl phosphate + Sulfur-carrier protein + 2 H2O (R10247, EC 2.8.1.10). Catalysed by thiazole synthase: ATDW_30090.
(5) 2-[(2R,5Z)-2-Carboxy-4-methylthiazol-5(2H)-ylidene]ethyl phosphate => 2-(2-Carboxy-4-methylthiazol-5-yl)ethyl phosphate. Reaction R09977.
(6) New starting compound: Aminoimidazole ribotide => 4-Amino-2-methyl-5-(phosphooxymethyl)pyrimidine. Aminoimidazole ribotide + S-Adenosyl-L-methionine <=> 4-Amino-2-methyl-5-(phosphooxymethyl)pyrimidine + 5'-Deoxyadenosine + L-Methionine + Formate + CO (R03472, EC 4.1.99.17). Catalysed by phosphomethylpyrimidine synthase: thiC (ATDW_08050).
(7) 4-Amino-2-methyl-5-(phosphooxymethyl)pyrimidine => 4-Amino-5-hydroxymethyl-2-methylpyrimidine diphosphate. ATP + 4-Amino-2-methyl-5-(phosphooxymethyl)pyrimidine <=> ADP + 4-Amino-5-hydroxymethyl-2-methylpyrimidine diphosphate (R04509, EC 2.7.4.7). Catalysed by hydroxymethylpyrimidine/phosphomethylpyrimidine kinase: thiD (ATDW_16180).
(8) 4-Amino-5-hydroxymethyl-2-methylpyrimidine diphosphate + 2-(2-Carboxy-4-methylthiazol-5-yl)ethyl phosphate => Thiamin monophosphate. 4-Amino-5-hydroxymethyl-2-methylpyrimidine diphosphate + 2-(2-Carboxy-4-methylthiazol-5-yl)ethyl phosphate <=> Thiamin monophosphate + Diphosphate + CO2 (R10712, EC 2.5.1.3). Catalysed by thiamine-phosphate pyrophosphorylase: ATDW_00580, thiE (ATDW_15570).
(9) Thiamin monophosphate => Thiamin diphosphate. ATP + Thiamin monophosphate <=> ADP + Thiamin diphosphate (R00617, EC 2.7.4.16). Catalysed by thiamine-monophosphate kinase: thiL (ATDW_29380).

Thiamine salvage pathway, HMP/HET => TMP (module M00899, partly present)
(1) 5-(2-Hydroxyethyl)-4-methylthiazole => 4-Methyl-5-(2-phosphooxyethyl)thiazole. Reaction R04448.
(2) New starting compound: 4-Amino-5-hydroxymethyl-2-methylpyrimidine => 4-Amino-2-methyl-5-(phosphooxymethyl)pyrimidine. ATP + 4-Amino-5-hydroxymethyl-2-methylpyrimidine <=> ADP + 4-Amino-2-methyl-5-(phosphooxymethyl)pyrimidine (R03471, EC 2.7.1.49). Catalysed by hydroxymethylpyrimidine/phosphomethylpyrimidine kinase: thiD.
(3) 4-Amino-2-methyl-5-(phosphooxymethyl)pyrimidine => 4-Amino-5-hydroxymethyl-2-methylpyrimidine diphosphate. Reaction R04509 (thiD), as in step 7 of module M00895.
(4) 4-Amino-5-hydroxymethyl-2-methylpyrimidine diphosphate + 4-Methyl-5-(2-phosphooxyethyl)thiazole => Thiamin monophosphate. 4-Amino-5-hydroxymethyl-2-methylpyrimidine diphosphate + 4-Methyl-5-(2-phosphooxyethyl)thiazole <=> Diphosphate + Thiamin monophosphate (R03223, EC 2.5.1.3). Catalysed by thiamine-phosphate pyrophosphorylase: ATDW_00580, thiE.

Further reactions
  Thiamin monophosphate => Thiamine. Thiamin monophosphate + H2O <=> Thiamine + Orthophosphate (R02135, EC 3.1.3.1). Catalysed by alkaline phosphatase: ATDW_35390.
  Thiamin diphosphate => Thiamin triphosphate. Thiamin diphosphate + ADP <=> Thiamin triphosphate + AMP (R11319, EC 2.7.4.3). Catalysed by adenylate kinase: ATDW_07660.
  D-Glyceraldehyde 3-phosphate + Pyruvate => 1-Deoxy-D-xylulose 5-phosphate. Pyruvate + D-Glyceraldehyde 3-phosphate <=> 1-Deoxy-D-xylulose 5-phosphate + CO2 (R05636, EC 2.2.1.7). Catalysed by 1-deoxy-D-xylulose-5-phosphate synthase: ATDW_12770.
